One subsystem of Model Exported from COBRA Toolbox (emilpaulitz/PCM), a genome-scale metabolic model of an organism or community that the file does not name: 6 reactions and 4 genes.

reaction | equation | compartment | EC | gene rule | PMID
L-glutamate:ferredoxin oxidoreductase (transaminating) | alpha-Ketoglutarate, 2-Oxoglutarate + Glutamine + 2 H+, proton + 2 Reduced ferredoxin + 0.30047 prot_G00615 -> 2 Glutamate + 2 Oxidized ferredoxin | chloroplast | 1.4.7.1 | ATBay_0_2G40510 | -
L-glutamate:ferredoxin oxidoreductase (transaminating) | alpha-Ketoglutarate, 2-Oxoglutarate + Glutamine + 2 H+, proton + 2 Reduced ferredoxin + 0.298901 prot_G01325 -> 2 Glutamate + 2 Oxidized ferredoxin | chloroplast | 1.4.7.1 | ATBay_0_5G13020 | -
L-glutamate:ferredoxin oxidoreductase (transaminating) | alpha-Ketoglutarate, 2-Oxoglutarate + Glutamine + 2 H+, proton + 2 Reduced ferredoxin + 0.40953 prot_G01443 -> 2 Glutamate + 2 Oxidized ferredoxin | chloroplast | 1.4.7.1 | ATBay_0_5G52120 | -
acetyl-CoA:oxaloacetate C-acetyltransferase (thioester-hydrolysing) | H2O, water + [FA0705] CoA 2:0 [Acetyl coenzyme A] + Oxaloacetate + 0.447825 prot_standard -> H+, proton + Citrate + CoA | chloroplast | 2.3.3.1, 2.3.3.3, 2.3.3.5, 2.3.3.16 | - | -
citrate hydro-lyase (cis-aconitate-forming) | Citrate + 4.73108 prot_G00594 -> H2O, water + cis-Aconitate | chloroplast | 4.2.1.3 | ATBay_0_2G13600 | -
citrate hydro-lyase (cis-aconitate-forming) (reversible) | H2O, water + cis-Aconitate + 4.82206 prot_G00594 -> Citrate | chloroplast | 4.2.1.3 | ATBay_0_2G13600 | -

Genes: ATBay_0_2G40510, ATBay_0_5G13020, ATBay_0_5G52120, ATBay_0_2G13600

Subsystem: MetaCyc:nitrogen remobilization from senescing leaves